Pathway: Quorum sensing - Campylobacter jejuni subsp. doylei 269.97
KEGG pathway cjd02024
Organism: Campylobacter jejuni subsp. doylei 269.97 (Prokaryotes > Bacteria > Campylobacterota > Campylobacter)
Genes are placed on KEGG's reference pathway by orthology. The organism may not use every step.
Class: Cellular Processes > Cellular community - prokaryotes

Interactions and regulation (reference wiring, genes placed by orthology):
* luxS is linked to R-THMF (relation type not given).

Genes:
* luxS (JJD26997_0531): autoinducer-2 production protein LuxS [K07173; EC 4.4.1.21]
* trpE (JJD26997_1614): anthranilate synthase component I [K01657; EC 4.1.3.27]
* JJD26997_1290: 3-deoxy-7-phosphoheptulonate synthase [K01626; EC 2.5.1.54]
* JJD26997_0769: high affinity branched-chain amino acid ABC transporter, periplasmic amino acid-binding protein [K01999]
* JJD26997_0770: high affinity branched-chain amino acid ABC transporter, periplasmic amino acid-binding protein [K01999]
* livH (JJD26997_0771): high affinity branched-chain amino acid ABC transporter, permease protein [K01997]
* livM (JJD26997_0772): high affinity branched-chain amino acid ABC transporter, permease protein [K01998]
* livG (JJD26997_0773): high affinity branched-chain amino acid ABC transporter, ATP-binding protein [K01995]
* livF (JJD26997_0774): high affinity branched-chain amino acid ABC transporter, ATP-binding protein [K01996]
* ribA (JJD26997_0793): GTP cyclohydrolase II [K01497; EC 3.5.4.25]
* JJD26997_0823: inner membrane protein, 60 kDa [K03217]
* secE (JJD26997_1462): preprotein translocase, SecE subunit [K03073]
* secG (JJD26997_0233): preprotein translocase, SecG subunit [K03075]
* secY (JJD26997_2062): preprotein translocase, SecY subunit [K03076]
* yajC (JJD26997_0629): preprotein translocase, YajC subunit [K03210]
* secA (JJD26997_1165): preprotein translocase, SecA subunit [K03070; EC 7.4.2.8]
* ftsY (JJD26997_0522): signal recognition particle-docking protein FtsY [K03110]
* ffh (JJD26997_1297): signal recognition particle protein [K03106; EC 3.6.5.4]
